Arginine and proline metabolism in Brevundimonas vesicularis
Subsystem of 41276.4 (emmamglass/ProbioticsAndWomensHealth), a genome-scale metabolic model of Brevundimonas vesicularis. It holds 30 reactions and 33 genes.
The model file names no subsystems; reactions are grouped by the subsystem or pathway that their identifiers have in BiGG, VMH, KEGG or MetaCyc, so a group may be only a fragment of its pathway.
The model names genes by KEGG entries, such as bvc:CEP68_02670. These are probably homologs, not this organism's own genes.

1. Succinyl-Coa:L-Arginine N2-Succinyltransferase, EC 2.3.1.109
   L-Arginine + Succinyl-CoA => N2-Succinyl-L-arginine + CoA + H+  (cytosol)
   Genes: bvc:CEP68_02670

2. N2-Succinyl-L-Arginine Iminohydrolase (Decarboxylating), EC 2.6.1.69, 3.5.3.23
   2 H2O + 2 H+ + N2-Succinyl-L-arginine => N2-Succinyl-L-ornithine + CO2 + 2 NH3  (cytosol)
   Genes: bvc:CEP68_02680

3. 1-pyrroline-5-carboxylate reductase, EC 1.5.1.2
   L-Proline + NADP <=> 1-Pyrroline-5-carboxylate + NADPH + 2 H+  (cytosol)
   Genes: bvc:CEP68_03390

4. 1-pyrroline-5-carboxylate reductase, EC 1.5.1.2
   NAD + L-Proline <=> NADH + 2 H+ + 1-Pyrroline-5-carboxylate  (cytosol)
   Genes: bvc:CEP68_03390

5. HPROa, EC 1.5.1.2
   trans-4-Hydroxy-L-proline + NAD <=> 3-Hydroxy-L-1-pyrroline-5-carboxylate + NADH + 2 H+  (cytosol)
   Genes: bvc:CEP68_03390

6. L-hydroxyproline dehydrogenase (NADP), EC 1.5.1.2
   NADP + trans-4-Hydroxy-L-proline <=> NADPH + 2 H+ + 3-Hydroxy-L-1-pyrroline-5-carboxylate  (cytosol)
   Genes: bvc:CEP68_03390

7. Creatinine amidohydrolase, EC 3.5.2.10
   Creatinine + H2O <=> Creatine  (cytosol)
   Genes: bvc:CEP68_10280

8. 4-Guanidinobutanamide amidohydrolase, EC 3.5.1.4
   4-Guanidinobutanamide + H2O => 4-Guanidinobutanoate + NH3  (cytosol)
   Genes: bvc:CEP68_15775 or vei:Veis_0353 or lagg:B0E33_10030

9. D-Aspartate:2-oxoglutarate aminotransferase, EC 2.6.1.21
   D-Aspartate + 4-Hydroxy-2-oxoglutarate <=> 4-Hydroxy-L-glutamate + Oxaloacetate  (cytosol)
   Genes: bvc:CEP68_16110

10. L-erythro-4-Hydroxyglutamate:NAD+ oxidoreductase, EC 1.5.1.12, 1.5.99.8
   NADH + 2 H+ + 4-Hydroxy-L-glutamate <=> L-4-Hydroxyglutamatesemialdehyde + H2O + NAD  (cytosol)
   Genes: bvc:CEP68_07825

11. L-erythro-4-Hydroxyglutamate:2-oxoglutarate aminotransferase, EC 2.6.1.1, 2.6.1.23
   (2S,4R)-2-amino-4-hydroxypentanedioate + 2-Oxoglutarate <=> (2R)-2-hydroxy-4-oxopentanedioate + L-Glutamate  (cytosol)
   Genes: pdl:Pyrde_0918 or bvc:CEP68_15930

12. Amino-Acid N-Acetyltransferase, EC 2.3.1.1
   Acetyl-CoA + L-Glutamate => CoA + N-Acetyl-L-glutamate + H+  (cytosol)
   Genes: celz:E5225_12325 or meh:M301_2407 or rbn:RBXJA2T_00809 or bvc:CEP68_08305 or pace:A6070_03785 or plh:VT85_21395

13. 2-N-acetyl-L-ornithine:L-glutamate N-acetyltransferase, EC 2.3.1.35
   N-Acetylornithine + L-Glutamate <=> Ornithine + N-Acetyl-L-glutamate  (cytosol)
   Genes: bvc:CEP68_08305

14. Carbamoyl-phosphate:L-ornithine carbamoyltransferase, EC 2.1.3.3
   Ornithine + Carbamoylphosphate => Citrulline + Phosphate + H+  (cytosol)
   Genes: bvc:CEP68_05765

15. Ornithine Decarboxylase, EC 4.1.1.17
   Ornithine + H+ => CO2 + Putrescine  (cytosol)
   Genes: bvc:CEP68_10195 or amd:AMED_5536

16. ACETYLGLUTKIN-RXN, EC 2.7.2.8
   ATP + N-Acetyl-L-glutamate <=> ADP + n-acetylglutamyl-phosphate  (cytosol)
   Genes: bvc:CEP68_07725

17. N-Acetyl-G-Glutamyl-Phosphate Reductase, Irreversible, Mitochondrial, EC 1.2.1.38
   n-acetylglutamyl-phosphate + NADPH + H+ <=> 2-Acetamido-5-oxopentanoate + NADP + Phosphate  (cytosol)
   Genes: bvc:CEP68_16875

18. 2-N-acetyl-L-ornithine:2-oxoglutarate 5-aminotransferase, EC 2.6.1.11
   2-Oxoglutarate + N-Acetylornithine <=> L-Glutamate + 2-Acetamido-5-oxopentanoate  (cytosol)
   Genes: bvc:CEP68_05770

19. ATP-L-glutamate 5-phosphotransferase, EC 2.7.2.11
   ATP + L-Glutamate <=> L-Glutamyl 5-phosphate + ADP  (cytosol)
   Genes: bvc:CEP68_11380

20. Glutamate-5-Semialdehyde Dehydrogenase, Glyoxysome, EC 1.2.1.41
   NADPH + H+ + L-Glutamyl 5-phosphate => L-Glutamate5-semialdehyde + NADP + Phosphate  (cytosol)
   Genes: bvc:CEP68_11375

21. L-Glutamate 5-semialdehyde:NAD+ oxidoreductase, EC 1.2.1.88, 1.5.1.12
   H2O + NAD + L-Glutamate5-semialdehyde <=> NADH + L-Glutamate + 2 H+  (cytosol)
   Genes: bvc:CEP68_07825

22. AGMATINE-DEIMINASE-RXN, EC 3.5.3.12
   Agmatine + H2O => N-Carbamoylputrescine + NH3  (cytosol)
   Genes: bvc:CEP68_05345

23. N-Carbamoylputrescine amidohydrolase, EC 3.5.1.53
   N-Carbamoylputrescine + H2O + 2 H+ => Putrescine + CO2 + NH3  (cytosol)
   Genes: bvc:CEP68_05340

24. carboxyspermidine carboxy-lyase (spermidine-forming), EC 4.1.1.-, 4.1.1.96
   (2S)-2-amino-5-[(3-aminopropyl)amino]pentanoate + H+ => Spermidine + CO2  (cytosol)
   Genes: bvc:CEP68_10115

25. carboxynorspermidine carboxy-lyase (norspermidine-forming), EC 4.1.1.-, 4.1.1.96
   (2S)-2-amino-4-[(3-aminopropyl)amino]butanoate + H+ => Bis(3-aminopropyl)amine + CO2  (cytosol)
   Genes: bvc:CEP68_10115

26. 4-Aminobutyraldehyde:NAD+ oxidoreductase, EC 1.2.1.3
   4-Aminobutanal + H2O + NADP <=> GABA + NADPH + 2 H+  (cytosol)
   Genes: bvc:CEP68_04985 or sld:T261_0279

27. 1-pyrroline dehydrogenase, EC 1.2.1.-, 1.2.1.19, 1.2.1.3
   H2O + NAD + 4-Aminobutanal <=> NADH + 2 H+ + GABA  (cytosol)
   Genes: bvc:CEP68_04985 or sld:T261_0279

28. N-Acetylputrescine:oxygen, EC 1.4.3.4
   N-Acetylputrescine + H2O + O2 => NH3 + H2O2 + N4-Acetylaminobutanal  (cytosol)
   Genes: bvc:CEP68_10260

29. N4-Acetylaminobutanal:NAD+ oxidoreductase, EC 1.2.1.3
   N4-Acetylaminobutanal + H2O + NAD <=> 4-Acetamidobutanoate + NADH + 2 H+  (cytosol)
   Genes: bvc:CEP68_04985 or sld:T261_0279

30. N-Succinyl-L-Glutamate 5-Semialdehyde:Nad+ Oxidoreductase, EC 1.2.1.-, 1.2.1.71
   N-Succinyl-L-glutamate 5-semialdehyde + H2O + NAD <=> N-Succinyl-L-glutamate + NADH + 2 H+  (cytosol)
   Genes: rdi:CMV14_12370 or bvc:CEP68_02675

Genes: celz:E5225_12325, meh:M301_2407, rbn:RBXJA2T_00809, bvc:CEP68_08305, pace:A6070_03785, plh:VT85_21395, bvc:CEP68_02670, bvc:CEP68_03390, bvc:CEP68_10280, bvc:CEP68_16875, bvc:CEP68_15775, vei:Veis_0353, lagg:B0E33_10030, bvc:CEP68_05765, bvc:CEP68_16110, pdl:Pyrde_0918, bvc:CEP68_15930, bvc:CEP68_02680, bvc:CEP68_05345, bvc:CEP68_05340, bvc:CEP68_10115, bvc:CEP68_04985, sld:T261_0279, bvc:CEP68_10260, rdi:CMV14_12370, bvc:CEP68_02675, bvc:CEP68_11380, bvc:CEP68_07725, bvc:CEP68_11375, bvc:CEP68_10195, amd:AMED_5536, bvc:CEP68_05770, bvc:CEP68_07825